Pyruvate metabolism in Microcystis aeruginosa PCC 9807
Subsystem of Microcystis_aeruginosa_PCC_9807_net_KBase_model (jackmeersman/ComputationalBiologyResearch), a genome-scale metabolic model of Microcystis aeruginosa PCC 9807. It holds 9 reactions and 10 genes.
The model file names no subsystems; reactions are grouped by the subsystem or pathway that their identifiers have in BiGG, VMH, KEGG or MetaCyc, so a group may be only a fragment of its pathway.

reaction | equation | compartment | EC | gene rule | PMID
rxn00251_c0: phosphate oxaloacetate carboxy lyase adding phosphatephosphoenolpyruvate forming | Phosphate + Oxaloacetate + H+ <-> H2O + CO2 + Phosphoenolpyruvate | cytosol_0 | 4.1.1.31 | kb|g.24954.CDS.1940 | -
rxn00145_c0: (S)-Lactate:ferricytochrome-c 2-oxidoreductase | 2 Cytochrome c3+ + L-Lactate <-> Pyruvate + 2 H+ + 2 Cytochrome c2+ | cytosol_0 | 1.1.2.3 | kb|g.24954.CDS.2466 | -
rxn00146_c0: Lactate ferricytochrome c 2 oxidoreductase | 2 Cytochrome c3+ + D-Lactate <-> Pyruvate + 2 H+ + 2 Cytochrome c2+ | cytosol_0 | 1.1.2.4 | kb|g.24954.CDS.3997 | -
rxn00147_c0: ATP:pyruvate,water phosphotransferase | H2O + ATP + Pyruvate -> Phosphate + AMP + Phosphoenolpyruvate + 3 H+ | cytosol_0 | 2.7.9.2 | kb|g.24954.CDS.4864 or kb|g.24954.CDS.2861 | -
rxn00500_c0: Lactate NAD oxidoreductase | NAD + D-Lactate <-> NADH + Pyruvate + H+ | cytosol_0 | 1.1.1.28 | ((kb|g.24954.CDS.3997)) or ((kb|g.24954.CDS.3997)) | -
rxn00161_c0: (S)-Malate:NADP+ oxidoreductase(oxaloacetate-decarboxylating) | NADP + L-Malate -> NADPH + CO2 + Pyruvate | cytosol_0 | 1.1.1.40 | kb|g.24954.CDS.5280 | -
rxn00542_c0: S lactate acetaldehyde lyase formate forming | L-Lactate <-> Formate + Acetaldehyde | cytosol_0 | 4.1.2.36 | kb|g.24954.CDS.4245 | -
rxn01274_c0: S Lactoylglutathione hydrolase | H2O + (R)-S-Lactoylglutathione -> GSH + H+ + D-Lactate | cytosol_0 | 3.1.2.6 | kb|g.24954.CDS.164 or kb|g.24954.CDS.584 | -
rxn01834_c0: S Lactoylglutathione methylglyoxal lyase isomerizing | (R)-S-Lactoylglutathione <-> GSH + 2-Oxopropanal | cytosol_0 | 4.4.1.5 | kb|g.24954.CDS.3896 | -